Oxidative phosphorylation - Candidatus Hodgkinia cicadicola Dsem
KEGG pathway hci00190
Organism: Candidatus Hodgkinia cicadicola Dsem (Prokaryotes > Bacteria > Alphaproteobacteria > Hodgkinia)
Projected from a reference pathway through KEGG orthologs, so not all of it need apply to this organism.
Only part of this genome's gene assignments is listed here.
Class: Metabolism > Energy metabolism

Genes
HCDSEM_172: putative ubiquinol-cytochrome c reductase, iron-sulfur subunit [K00411; EC 7.1.1.8]
HCDSEM_182: putative cytochrome c oxidase, subunit II [K02275; EC 7.1.1.9]
HCDSEM_123: putative cytochrome c [K08738]

Modules complete in this genome
Cytochrome bc1 complex respiratory unit (M00151)
